# beta-Lactam resistance - Ectopseudomonas mendocina NK-01
KEGG pathway pmk01501
Organism: Ectopseudomonas mendocina NK-01 (Prokaryotes > Bacteria > other Gammaproteobacteria > Ectopseudomonas)
Derived from the reference map by orthology, which does not show that the pathway is active here.
Class: Human Diseases > Drug resistance: antimicrobial

The beta-lactam antibiotics are the most widely used group of antibiotics, which exert their effect by interfering with the structural crosslinking of peptidoglycans in bacterial cell walls. Over the past decades, a rapid increase in the number of beta-lactam-resistant clinical isolates is observed. Bacterial resistance to beta-lactam antibiotics can be achieved by any of the following strategies: producing inactivating enzymes called beta-lactamases, altering the beta-lactam targets of penicillin-binding proteins (PBPs), reducing transport of beta-lactams into the periplasmic space via changes in porins, and using the mechanisms for exclusion of beta-lactams by way of efflux pumps. Resistance may result from intrinsic properties of organisms, through gene mutations, and through plasmid- and transposon-specified genes.

Interactions and regulation (reference wiring, genes placed by orthology):
- MDS_1296 [oprD] activates beta-Lactam antibiotics.
- beta-Lactam antibiotics inhibits MDS_0579 [mrcA], MDS_4103 [mrdA], MDS_1004 [ftsI] and the complex of MDS_4033 [acrB] group (MDS_4033 [acrB], MDS_2975 [acrB], MDS_1242 [acrB], MDS_0922 [acrB], MDS_1211 [adeB]) + MDS_0921 [acrA] group (MDS_0921 [acrA], MDS_4032 [acrA], MDS_2976 [acrA], MDS_1243 [acrA], MDS_0740 [acrA], MDS_1210 [adeA]) + MDS_0684 [tolC] group (MDS_0684 [tolC], MDS_4034 [oprM], MDS_1212 [oprM], MDS_4810 [oprM]).
- beta-Lactam antibiotics indirectly activates MDS_1029 [ampG].
- MDS_1029 [ampG] indirectly activates MDS_1643 [nagZ].
- MDS_0920 [nalD] represses expression of MDS_4032 [acrA] group (MDS_0921 [acrA], MDS_4032 [acrA], MDS_2976 [acrA], MDS_1243 [acrA], MDS_0740 [acrA]), MDS_2975 [acrB] group (MDS_4033 [acrB], MDS_2975 [acrB], MDS_1242 [acrB], MDS_0922 [acrB]) and MDS_4034 [oprM]/MDS_1212 [oprM]/MDS_4810 [oprM].
- MDS_1208 [adeS] indirectly activates MDS_1210 [adeA] and MDS_1211 [adeB].
- MDS_2137 [ampC] inhibits beta-Lactam antibiotics.
- MDS_1209 [adeR] indirectly activates MDS_1210 [adeA] and MDS_1211 [adeB].

Genes:
- MDS_1296: outer membrane porin [K18093; EC 3.4.21.-]
- MDS_1029: hypothetical protein [K08218]
- MDS_1643: beta-hexosaminidase [K01207; EC 3.2.1.52]
- MDS_2137: beta-lactamase [K01467; EC 3.5.2.6]
- MDS_0920: TetR family transcriptional regulator [K18135]
- MDS_0921: RND family efflux transporter MFP subunit [K03585]
- MDS_4032: RND family efflux transporter MFP subunit [K03585]
- MDS_2976: RND family efflux transporter MFP subunit [K03585]
- MDS_1243: RND family efflux transporter MFP subunit [K03585]
- MDS_0740: hypothetical protein [K03585]
- MDS_4033: hydrophobe/amphiphile efflux-1 (HAE1) family protein [K18138]
- MDS_2975: acriflavin resistance protein [K18138]
- MDS_1242: multidrug efflux protein [K18138]
- MDS_0922: hydrophobe/amphiphile efflux-1 (HAE1) family protein [K18138]
- MDS_4034: RND efflux system outer membrane lipoprotein [K18139]
- MDS_1212: oprM, RS05459 [K18139]
- MDS_4810: outer membrane efflux protein [K18139]
- MDS_1208: integral membrane sensor signal transduction histidine kinase [K18143; EC 2.7.13.3]
- MDS_1209: two component transcriptional regulator [K18144]
- MDS_1210: efflux transporter, RND family, MFP subunit [K18145]
- MDS_1211: hydrophobe/amphiphile efflux-1 (HAE1) family protein [K18146]
- MDS_0684: TolC family type I secretion outer membrane protein [K12340]
- MDS_0579: 1A family penicillin-binding protein [K05366; EC 2.4.99.28, 3.4.16.4]
- MDS_4103: peptidoglycan glycosyltransferase [K05515; EC 3.4.16.4]
- MDS_1004: peptidoglycan synthetase FtsI [K03587; EC 3.4.16.4]

Modules complete in this genome:
- Multidrug resistance, efflux pump AdeABC (M00649)
